MetaCyc:pentose phosphate pathway (oxidative branch) I in an organism or community that the file does not name
Subsystem of Model Exported from COBRA Toolbox (emilpaulitz/PCM), a genome-scale metabolic model of an organism or community that the file does not name. It holds 5 reactions and 5 genes.

- NADP+ + D-Glucose 6-phosphate + 0.00467563 prot_G00203 → NADPH + 3 H+, proton + Glucono-delta-lactone-6-phosphate in the chloroplast. D-glucose-6-phosphate:NADP+ 1-oxidoreductase (EC 1.1.1.49), encoded by ATSus_1_1G18210. Rhea 15841, 15842; KEGG R00835; MetaNetX MNXR192434.
- H2O, water + Glucono-delta-lactone-6-phosphate + 0.00244435 prot_G01258 → H+, proton + 6-Phospho-D-gluconate in the chloroplast. 6-Phosphogluconolactonase (EC 3.1.1.31), encoded by ATSus_1_5G31170. Rhea 12556, 12557; KEGG R02035; MetaNetX MNXR188641.
- NADP+ + D-Glucose 6-phosphate + 0.00448516 prot_G00321 → NADPH + 3 H+, proton + Glucono-delta-lactone-6-phosphate in the chloroplast. D-glucose-6-phosphate:NADP+ 1-oxidoreductase (EC 1.1.1.49), encoded by ATSus_1_1G32510. Rhea 15841, 15842; KEGG R00835; MetaNetX MNXR192434.
- NADP+ + D-Glucose 6-phosphate + 0.00447468 prot_G01242 → NADPH + 3 H+, proton + Glucono-delta-lactone-6-phosphate in the chloroplast. D-glucose-6-phosphate:NADP+ 1-oxidoreductase (EC 1.1.1.49), encoded by ATSus_1_5G20890. Rhea 15841, 15842; KEGG R00835; MetaNetX MNXR192434.
- NADP+ + D-Glucose 6-phosphate + 0.00436579 prot_G01434 → NADPH + 3 H+, proton + Glucono-delta-lactone-6-phosphate in the chloroplast. D-glucose-6-phosphate:NADP+ 1-oxidoreductase (EC 1.1.1.49), encoded by ATSus_1_5G35960. Rhea 15841, 15842; KEGG R00835; MetaNetX MNXR192434.